Model Exported from COBRA Toolbox (hongzhonglu/yeast_GEM_multi_omics_analysis): Ubiquinone and other terpenoid-quinone biosynthesis
Organism: Saccharomyces cerevisiae S288C
5 reactions and 3 genes.

1. 3-hexaprenyl-4,5-dihydroxybenzoate hydroxylase (r_0043)
   3-hexaprenyl-4-hydroxybenzoic acid + 0.5 oxygen -> 3-hexaprenyl-4,5-dihydroxybenzoic acid  (cytoplasm)
   Genes: YAH1 [YPL252C] or ARH1 [YDR376W]

2. 4-hydroxybenzoate formation (r_0070)
   4-hydroxybenzoyl-CoA + H2O -> 4-hydroxybenzoate + CoA + H+  (cytoplasm)

3. hydroxybenzoate octaprenyltransferase (r_0555)
   4-hydroxybenzoate + hexaprenyl diphosphate -> 3-hexaprenyl-4-hydroxybenzoic acid + diphosphate  (cytoplasm)
   Genes: COQ2 [YNR041C]

4. geranylgeranyltranstransferase (r_0461)
   geranylgeranyl diphosphate + isopentenyl diphosphate -> diphosphate + pentaprenyl diphosphate  (cytoplasm)

5. chorismate pyruvate lyase (r_1685)
   chorismate -> 4-hydroxybenzoate + pyruvate  (cytoplasm)

Genes: YAH1, ARH1, COQ2